Pathway: Biosynthesis of nucleotide sugars - Oxyplasma meridianum
KEGG pathway omr01250
Organism: Oxyplasma meridianum (Prokaryotes > Archaea > Thermoplasmatota > Oxyplasma)
Projected from a reference pathway through KEGG orthologs, so not all of it need apply to this organism.
Only part of this genome's gene assignments is listed here.
Class: Pathway map

dTDP-L-Rha biosynthesis, Glc-1P => dTDP-L-Rha (module M00793, complete in this genome)
1. D-Glucose 1-phosphate => dTDP-glucose. Reaction R02328.
2. dTDP-glucose => dTDP-4-oxo-6-deoxy-D-glucose. dTDP-glucose <=> dTDP-4-oxo-6-deoxy-D-glucose + H2O (R06513, EC 4.2.1.46). Catalysed by dTDP-glucose 4,6-dehydratase: rfbB (OXIME_000777).
3. dTDP-4-oxo-6-deoxy-D-glucose <=> dTDP-4-dehydro-beta-L-rhamnose (R06514, EC 5.1.3.13). Catalysed by dTDP-4-dehydrorhamnose 3,5-epimerase: rfbC (OXIME_000776).
4. dTDP-4-dehydro-beta-L-rhamnose => dTDP-L-rhamnose. Reaction R02777.

GDP-Man biosynthesis, Fru-6P => GDP-Man (module M01000, complete in this genome)
1. D-Fructose 6-phosphate <=> D-Mannose 6-phosphate. Reaction R00772.
2. D-Mannose 6-phosphate <=> D-Mannose 1-phosphate (R01818, EC 5.4.2.8). Catalysed by phosphomannomutase / phosphoglucomutase: glmM (OXIME_000398).
3. D-Mannose 1-phosphate => GDP-mannose. GTP + D-Mannose 1-phosphate <=> Diphosphate + GDP-mannose (R00885, EC 2.7.7.13). Catalysed by mannose-1-phosphate guanylyltransferase: OXIME_001675.

UDP-Glc biosynthesis, Glc => UDP-Glc (module M00549, partly present)
1. alpha-D-Glucose => alpha-D-Glucose 6-phosphate. ATP + alpha-D-Glucose <=> ADP + alpha-D-Glucose 6-phosphate (R01786, EC 2.7.1.2). Catalysed by glucokinase: OXIME_000329.
2. alpha-D-Glucose 6-phosphate => D-Glucose 1-phosphate. D-Glucose 1-phosphate <=> alpha-D-Glucose 6-phosphate (R00959, EC 5.4.2.2). Catalysed by phosphomannomutase / phosphoglucomutase: glmM.
3. D-Glucose 1-phosphate => UDP-glucose. Reaction R00289.

Further reactions
- D-Fructose 6-phosphate => D-Glucosamine 6-phosphate. L-Glutamine + D-Fructose 6-phosphate <=> L-Glutamate + D-Glucosamine 6-phosphate (R00768, EC 2.6.1.16). Catalysed by glutamine---fructose-6-phosphate transaminase (isomerizing): OXIME_000811.
- D-glycero-alpha-D-manno-Heptose 7-phosphate => D-glycero-alpha-D-manno-Heptose 1,7-bisphosphate. D-glycero-alpha-D-manno-Heptose 7-phosphate + ATP <=> D-glycero-alpha-D-manno-Heptose 1,7-bisphosphate + ADP (R09770, EC 2.7.1.168). Catalysed by D-glycero-alpha-D-manno-heptose-7-phosphate kinase: OXIME_001195.
- UDP-glucose <=> UDP-alpha-D-galactose (R00291, EC 5.1.3.2). Catalysed by UDP-glucose 4-epimerase: OXIME_000647.
- UDP-glucose => UDP-6-sulfoquinovose. UDP-glucose + Sulfite <=> UDP-6-sulfoquinovose + H2O (R05775, EC 3.13.1.1). Catalysed by UDP-sulfoquinovose synthase: agl3 (OXIME_001218).

Modules complete in this genome
- dTDP-L-Rha biosynthesis, Glc-1P => dTDP-L-Rha (M00793)
- GDP-Man biosynthesis, Fru-6P => GDP-Man (M01000)
